genome-scale metabolic model for Pseudomonas aeruginosa PAO1 (medeirosfilho1/Integration-paeruginosa), a genome-scale metabolic model of Pseudomonas aeruginosa PAO1: subsystems with one or two reactions

Ap4A biosynthesis
- H2O + AppppA <-> 2 ADP in the cytosol. P1,P4-Bis(5'-nucleosyl)-tetraphosphate nucleotidebisphosphohydrolase (EC 3.6.1.41), encoded by apaH. PROTEIN_ASSOCIATION: PA0590
PROTEIN_CLASS: 3.6.1.41
SOURCE: iMO1056|Opt208964
DGR: -9.31
DGR_ERROR: 0.75
KEGG: R00125
METACYC: 3.6.1.41-RXN.c
BIGG: AP4AH|AP4AHr
IMO1056: AP4AHr
KEGG_PATHWAY: Purine metabolism
METACYC_PATHWAY: null
MODELSEED_PATHWAY: null
REFERENCES: null

Spermidine biosynthesis
- S-Adenosyl-L-methionine + H+ -> CO2 + S-Adenosylmethioninamine in the cytosol. S-Adenosyl-L-methionine carboxy-lyase (EC 4.1.1.50), encoded by (speD) or (PA4773). PROTEIN_ASSOCIATION: SpeD or PA4773
PROTEIN_CLASS: 4.1.1.50
SOURCE: iMO1056|Opt208964
DGR: -3.09
DGR_ERROR: 0.54
KEGG: R00178
METACYC: SAMDECARB-RXN.c
BIGG: ADMDC|ADMDCr|SPE2
IMO1056: ADMDC
KEGG_PATHWAY: Cysteine and methionine metabolism|Arginine and proline metabolism
METACYC_PATHWAY: ARG+POLYAMINE-SYN|ARGSPECAT-PWY|BSUBPOLYAMSYN-PWY|Biosynthesis|POLYAMINSYN3-PWY|POLYAMSYN-PWY|PWY-6834|Polyamine-Biosynthesis|Spermidine-Biosynthesis
MODELSEED_PATHWAY: Scenario:Polyamine Metabolism/Putrescine to Spermidine;Scenario:Polyamine Metabolism/Spermidine to Spermine
REFERENCES: null
- H+ + 5-Methylthioadenosine + Spermidine <-> Putrescine + S-Adenosylmethioninamine in the cytosol. S-Adenosylmethioninamine:putrescine 3-aminopropyltransferase (EC 2.5.1.16), encoded by (speE) or (PA4774). PROTEIN_ASSOCIATION: SpeE or PA4774
PROTEIN_CLASS: 2.5.1.16
SOURCE: iMO1056|Opt208964
DGR: -10.46
DGR_ERROR: 2.37
KEGG: R01920
METACYC: SPERMIDINESYN-RXN.c
BIGG: SPMS
IMO1056: SPMS
KEGG_PATHWAY: Cysteine and methionine metabolism|Arginine and proline metabolism|Glutathione metabolism
METACYC_PATHWAY: ARG+POLYAMINE-SYN|BSUBPOLYAMSYN-PWY|Biosynthesis|POLYAMINSYN3-PWY|POLYAMSYN-PWY|Polyamine-Biosynthesis|Spermidine-Biosynthesis
MODELSEED_PATHWAY: Scenario:Polyamine Metabolism/Putrescine to Spermidine
REFERENCES: null

UDP-D-galactose biosynthesis
- UDP-glucose <-> UDP-galactose in the cytosol. UDPglucose 4-epimerase (EC 5.1.3.2), encoded by (galE) or (PA4068). PROTEIN_ASSOCIATION: GalE or PA4068
PROTEIN_CLASS: 5.1.3.2
SOURCE: iMO1056|Opt208964
DGR: 0
DGR_ERROR: 2
KEGG: R00291
METACYC: UDPGLUCEPIM-RXN.c.metaexp.CPD-12575
BIGG: GAL10|UDPG4E
IMO1056: UDPG4E
KEGG_PATHWAY: Galactose metabolism|Amino sugar and nucleotide sugar metabolism
METACYC_PATHWAY: Activation-Inactivation-Interconversion|Biosynthesis|CARBO-BIOSYNTHESIS|COLANSYN-PWY|Carbohydrates-Biosynthesis|Carbohydrates-Degradation|Cell-Structure-Biosynthesis|Cell-Wall-Biosynthesis|Degradation|GALACTOSE-DEGRADATION|Interconversion|PWY-3821|PWY-5114|PWY-6317|PWY-6397|PWY-6404|PWY-6527|SUGAR-NUCLEOT

UDP-N-acetyl-alpha-D-mannosaminouronate biosynthesis
- UDP-N-acetylglucosamine <-> UDP-N-acetyl-D-mannosamine in the cytosol. UDP-N-acetyl-D-glucosamine 2-epimerase (EC 5.1.3.14), encoded by wbpI. PROTEIN_ASSOCIATION: WbpI
PROTEIN_CLASS: 5.1.3.14
SOURCE: iMO1056|Opt208964
DGR: 0
DGR_ERROR: 2
KEGG: R00420
METACYC: UDPGLCNACEPIM-RXN.c
BIGG: UAG2E|UAG2Ei
IMO1056: UAG2E
KEGG_PATHWAY: Amino sugar and nucleotide sugar metabolism
METACYC_PATHWAY: Biosynthesis|Cell-Structure-Biosynthesis|ECASYN-PWY|TEICHOICACID-PWY
MODELSEED_PATHWAY: Scenario:Sialic Acid Metabolism/N acetylneuraminate to CMP N acetylneuraminate;Scenario:Sialic Acid Metabolism/Fructose6P to UDP N acetylglucosamine;Scenario:Sialic Acid Metabolism/N acetylneuraminate to N acetylglucosamine6P;Scenario:Sialic Acid Metabolism/UDP N a

Cyanoamino acid metabolism
- H2O + Formamide -> NH3 + Formate in the cytosol. Formamide amidohydrolase (EC 3.5.1.49), encoded by amiE. PROTEIN_ASSOCIATION: AmiE
PROTEIN_CLASS: 3.5.1.49
SOURCE: iMO1056
DGR: -17.82
DGR_ERROR: 0.94
KEGG: R00524
METACYC: FORMAMIDASE-RXN.c
BIGG: FORAMD
IMO1056: FORAMD
KEGG_PATHWAY: Glyoxylate and dicarboxylate metabolism|Nitrogen metabolism
METACYC_PATHWAY: null
MODELSEED_PATHWAY: null
REFERENCES: null

Chloroalkane and chloroalkene degradation
- H2O + NAD + Formaldehyde -> NADH + Formate + 2 H+ in the cytosol. Formaldehyde:NAD+ oxidoreductase (EC 1.2.1.46), encoded by fdhA. PROTEIN_ASSOCIATION: FdhA
PROTEIN_CLASS: 1.2.1.46
SOURCE: iMO1056
DGR: -9.8
DGR_ERROR: 1.36
KEGG: R00604
METACYC: FORMALDEHYDE-DEHYDROGENASE-RXN.c
BIGG: ALDD1|ALDD1x
IMO1056: ALDD1x
KEGG_PATHWAY: Chloroalkane and chloroalkene degradation|Methane metabolism
METACYC_PATHWAY: C1-COMPOUNDS|Degradation|FORMASS-PWY|Formaldehyde-Oxidation|PWY-1882
MODELSEED_PATHWAY: null
REFERENCES: null

Putrescine biosynthesis
- Ornithine + H+ -> CO2 + Putrescine in the cytosol. L-Ornithine carboxy-lyase (EC 4.1.1.17), encoded by speC. PROTEIN_ASSOCIATION: SpeC
PROTEIN_CLASS: 4.1.1.17
SOURCE: iMO1056|Opt208964
DGR: -3.09
DGR_ERROR: 0.54
KEGG: R00670
METACYC: ORNDECARBOX-RXN.c
BIGG: or NDC
IMO1056: ORNDC
KEGG_PATHWAY: Arginine and proline metabolism|Glutathione metabolism
METACYC_PATHWAY: AMINE-DEG|ARG+POLYAMINE-SYN|ARGININE-DEG|Amino-Acid-Degradation|Biosynthesis|Degradation|ORNARGDEG-PWY|ORNDEG-PWY|POLYAMINSYN3-PWY|POLYAMSYN-PWY|PWY-46|PWY-6305|Polyamine-Biosynthesis|Putrescine-Biosynthesis
MODELSEED_PATHWAY: Scenario:Arginine and Ornithine Degradation/Ornithine to Putrescine;Scenario:Arginine and Ornithine Degradation/Argi

Chlorocyclohexane and chlorobenzene degradation
- O2 + Catechol -> 2 H+ + cis,cis-Muconate in the cytosol. Catechol:oxygen 1,2-oxidoreductase(decyclizing) (EC 1.13.11.1), encoded by catA. PROTEIN_ASSOCIATION: CatA
PROTEIN_CLASS: 1.13.11.1
SOURCE: iMO1056|Opt208964
DGR: -96.52
DGR_ERROR: 1.56
KEGG: R00817
METACYC: CATECHOL-12-DIOXYGENASE-RXN.c
BIGG: CATA|CATDOX
IMO1056: CATA
KEGG_PATHWAY: Benzoate degradation
METACYC_PATHWAY: AROMATIC-COMPOUNDS-DEGRADATION|CATECHOL-ORTHO-CLEAVAGE-PWY|Catechol-Degradation|Degradation|MANDELATE-DEG|PWY-2504|PWY-5417|PWY-5431|PWY-6182|PWY-6954|PWY-6957
MODELSEED_PATHWAY: Scenario:Catechol branch of beta-ketoadipate pathway/Catechol to OxoadipylCoA
REFERENCES: null
- H+ + cis,cis-Muconate <-> Muconolactone in the cytosol. 2,5-Dihydro-5-oxofuran-2-acetate lyase (decyclizing) (EC 5.5.1.1), encoded by catB. PROTEIN_ASSOCIATION: CatB
PROTEIN_CLASS: 5.5.1.1
SOURCE: iMO1056|Opt208964
DGR: -0.18
DGR_ERROR: 1.48
KEGG: R03959|R06989
METACYC: MUCONATE-CYCLOISOMERASE-RXN.c
BIGG: CATB
IMO1056: CATB
KEGG_PATHWAY: null
METACYC_PATHWAY: AROMATIC-COMPOUNDS-DEGRADATION|CATECHOL-ORTHO-CLEAVAGE-PWY|Catechol-Degradation|Degradation|MANDELATE-DEG|PWY-2504|PWY-5417|PWY-5431|PWY-6182|PWY-6954|PWY-6957
MODELSEED_PATHWAY: Scenario:Catechol branch of beta-ketoadipate pathway/Catechol to OxoadipylCoA
REFERENCES: null

Pseudouridine degradation
- ATP + Pseudouridine -> ADP + Pseudouridine 5'-phosphate in the cytosol. ATP:pseudouridine 5'-phosphotransferase (EC 2.7.1.83), encoded by null. PROTEIN_ASSOCIATION: null
PROTEIN_CLASS: 2.7.1.83
SOURCE: Curation
DGR: -14.03
DGR_ERROR: 0.24
KEGG: R03315
METACYC: PSEUDOURIDINE-KINASE-RXN.c
BIGG: null
IMO1056: null
KEGG_PATHWAY: Pyrimidine metabolism
METACYC_PATHWAY: Degradation|NUCLEO-DEG|PWY-6019|Purine-Degradation
MODELSEED_PATHWAY: null
REFERENCES: null
- H2O + Pseudouridine 5'-phosphate <-> Uracil + ribose-5-phosphate in the cytosol. Uracil hydro-lyase (adding D-ribose 5-phosphate) (EC 3.2.-.-, 4.2.1.70), encoded by PA0733. PROTEIN_ASSOCIATION: PA0733
PROTEIN_CLASS: 4.2.1.70
SOURCE: iMO1056|Opt208964
DGR: -11.95
DGR_ERROR: 0.69
KEGG: R01055
METACYC: PSEUDOURIDYLATE-SYNTHASE-RXN.c
BIGG: null
IMO1056: YUMPS
KEGG_PATHWAY: Pyrimidine metabolism
METACYC_PATHWAY: Degradation|NUCLEO-DEG|PWY-6019|Purine-Degradation
MODELSEED_PATHWAY: null
REFERENCES: null

Putrescine degradation
- H2O + Agmatine <-> Urea + Putrescine in the cytosol. Agmatine amidinohydrolase (EC 3.5.3.11), encoded by (gpuA) or (gbuA). PROTEIN_ASSOCIATION: GpuA or GbuA
PROTEIN_CLASS: 3.5.3.7|3.5.3.11
SOURCE: iMO1056|Opt208964
DGR: -3.9
DGR_ERROR: 1.68
KEGG: R01157
METACYC: AGMATIN-RXN.c
BIGG: AGMT
IMO1056: AGMT
KEGG_PATHWAY: Arginine and proline metabolism
METACYC_PATHWAY: ARG+POLYAMINE-SYN|ARGDEG-PWY|ARGININE-DEG|Amino-Acid-Degradation|Biosynthesis|Degradation|ORNARGDEG-PWY|POLYAMSYN-PWY|PWY-40|PWY-6305|PWY0-823|Polyamine-Biosynthesis|Putrescine-Biosynthesis
MODELSEED_PATHWAY: Scenario:Arginine and Ornithine Degradation/Ornithine to Putrescine;Scenario:Arginine and Ornithine Degradation/Arginine to Glutamate;Scenario:Argini
- 2-Oxoglutarate + Putrescine -> L-Glutamate + 4-Aminobutanal in the cytosol. putrescine:2-oxoglutarate aminotransferase (EC 2.6.1.29, 2.6.1.82), encoded by spuC. PROTEIN_ASSOCIATION: SpuC
PROTEIN_CLASS: 2.6.1.82|2.6.1.29
SOURCE: iMO1056
DGR: -1
DGR_ERROR: 0.35
KEGG: R01155
METACYC: PUTTRANSAM-RXN.c
BIGG: PTRCTA
IMO1056: PTRCTA
KEGG_PATHWAY: Arginine and proline metabolism
METACYC_PATHWAY: AMINE-DEG|ARGDEG-PWY|ARGININE-DEG|Amino-Acid-Degradation|Degradation|ORNARGDEG-PWY|ORNDEG-PWY|PUTDEG-PWY|Putrescine-Degradation
MODELSEED_PATHWAY: Scenario:Arginine and Ornithine Degradation/Ornithine to Putrescine;Scenario:Arginine and Ornithine Degradation/Arginine to Glutamate;Scenario:Arginine and Ornithine Degradation/Ornithine to Proline;Scenario:Arginine and Or

Trehalose biosynthesis
- Maltose <-> TRHL in the cytosol. Maltose alpha-D-glucosylmutase (EC 5.4.99.16), encoded by PA2152. PROTEIN_ASSOCIATION: PA2152
PROTEIN_CLASS: 3.2.1.1
SOURCE: iMO1056|Opt208964
DGR: 0
DGR_ERROR: 2
KEGG: R01557|R06218
METACYC: null
BIGG: MTI|TREHS
IMO1056: TREHS
KEGG_PATHWAY: Starch and sucrose metabolism
METACYC_PATHWAY: null
MODELSEED_PATHWAY: Scenario:Trehalose Biosynthesis/UDP glucose and Glucose6P to Trehalose;Scenario:Trehalose Biosynthesis/Maltose to Trehalose
REFERENCES: null
- Phosphate + H+ + TRHL <-> D-Glucose + Glucose-1-phosphate in the cytosol. alpha,alpha-Trehalose:orthophosphate beta-D-glucosyltransferase (EC 2.4.1.64), encoded by PA2152. PROTEIN_ASSOCIATION: PA2152
PROTEIN_CLASS: 2.4.1.231
SOURCE: Curation
DGR: -10.33
DGR_ERROR: 0.68
KEGG: R02727
METACYC: RXN-4441
BIGG: null
IMO1056: null
KEGG_PATHWAY: Starch and sucrose metabolism
METACYC_PATHWAY: null
MODELSEED_PATHWAY: Scenario:Trehalose Uptake and Utilization/Trehalose6P to Glucose and Glucose6P;Scenario:Trehalose Biosynthesis/UDP glucose and Glucose6P to Trehalose;Scenario:Trehalose Uptake and Utilization/Trehalose6P to Glucose6P;Scenario:Trehalose Uptake and Utilization/Trehalose to Glucose and Glucose6P;Scenario:Trehalose Biosynthesis/Maltose to Trehalose
REFERENCES: nu

Salicylate biosynthesis
- Chorismate <-> Isochorismate in the cytosol. Chorismate hydroxymutase (EC 5.4.4.2, 5.4.99.6), encoded by pchA. PROTEIN_ASSOCIATION: PchA
PROTEIN_CLASS: 5.4.4.2
SOURCE: iMO1056|Opt208964
DGR: 0
DGR_ERROR: 2
KEGG: R01717
METACYC: ISOCHORSYN-RXN.c
BIGG: ICH or Si|ICHORS|ICHORSi
IMO1056: ICHORSi
KEGG_PATHWAY: Ubiquinone and other terpenoid-quinone biosynthesis|Biosynthesis of siderophore group nonribosomal peptides
METACYC_PATHWAY: ALL-CHORISMATE-PWY|AROMATIC-COMPOUNDS-BIOSYN|BENZENOID-SYN|Biosynthesis|Cofactor-Biosynthesis|DHNA-Biosynthesis|Demethylmenaquinone-Biosynthesis|ENTBACSYN-PWY|Menaquinone-Biosynthesis|PHENYLPROPANOID-SYN|PWY-5791|PWY-5837|PWY-5838|PWY-5840|PWY-5845|PWY-5850|PWY-5860|PWY-5861|PWY
- Isochorismate -> Pyruvate + SALC in the cytosol. Isochorismate-pyruvate lyase (EC 4.2.99.21), encoded by pchB. PROTEIN_ASSOCIATION: PchB
PROTEIN_CLASS: 4.1.99.21
SOURCE: Curation
DGR: -35.73
DGR_ERROR: 1.59
KEGG: R06602
METACYC: RXN-1981.c
BIGG: null
IMO1056: null
KEGG_PATHWAY: Biosynthesis of siderophore group nonribosomal peptides
METACYC_PATHWAY: AROMATIC-COMPOUNDS-BIOSYN|BENZENOID-SYN|Biosynthesis|PHENYLPROPANOID-SYN|PWY-6406|SECONDARY-METABOLITE-BIOSYNTHESIS|Salicylate-Biosynthesis
MODELSEED_PATHWAY: null
REFERENCES: null

Styrene degradation
- H2O + H+ + 2-Phenylacetamide <-> NH3 + PACT in the cytosol. 2-phenylacetamide amidohydrolase (EC 3.5.1.4), encoded by (PA0202) or (PA0704) or (amiE) or (PA4163) or (PA4342). PROTEIN_ASSOCIATION: PA0202 or PA0704 or AmiE or PA4163 or PA4342
PROTEIN_CLASS: 3.5.1.4
SOURCE: Opt208964
DGR: -4.72
DGR_ERROR: 0.88
KEGG: R02540
METACYC: RXN-12492.c
BIGG: null
IMO1056: null
KEGG_PATHWAY: Phenylalanine metabolism|Styrene degradation
METACYC_PATHWAY: null
MODELSEED_PATHWAY: null
REFERENCES: null
- Acetyl-CoA + Acrylate <-> Acetate + Acrylyl-CoA in the cytosol. Acrylate:CoA transferase (EC 2.8.3.12), encoded by PA0226 and PA0227. PROTEIN_ASSOCIATION: PA0226 and PA0227
PROTEIN_CLASS: 2.8.3.12
SOURCE: Curation
DGR: -1.54
DGR_ERROR: 0.52
KEGG: R05509
METACYC: null
BIGG: null
IMO1056: null
KEGG_PATHWAY: Styrene degradation
METACYC_PATHWAY: null
MODELSEED_PATHWAY: null
REFERENCES: null

Biosynthesis of siderophore group nonribosomal peptides
- H2O + Isochorismate -> Pyruvate + 2,3-Dihydroxy-2,3-dihydrobenzoate in the cytosol. Isochorismate pyruvate-hydrolase (EC 3.3.2.1), encoded by (phzD2) or (phzD1). PROTEIN_ASSOCIATION: PhzD2 or PhzD1
PROTEIN_CLASS: 3.3.2.1
SOURCE: iMO1056|Opt208964
DGR: -12.22
DGR_ERROR: 0.91
KEGG: R03037
METACYC: ISOCHORMAT-RXN.c
BIGG: null
IMO1056: ICHORT
KEGG_PATHWAY: Biosynthesis of siderophore group nonribosomal peptides
METACYC_PATHWAY: ALL-CHORISMATE-PWY|AROMATIC-COMPOUNDS-BIOSYN|Biosynthesis|ENTBACSYN-PWY|PWY-5901|PWY-5903|PWY-6374|Siderophores-Biosynthesis
MODELSEED_PATHWAY: null
REFERENCES: null

Tryptophan metabolism
- O2 + L-Tryptophan -> H2O + CO2 + Indole-3-acetamide in the cytosol. L-Tryptophan:oxygen 2-oxidoreductase(decarboxylating) (EC 1.13.12.3), encoded by null. PROTEIN_ASSOCIATION: null
PROTEIN_CLASS: 1.13.12.3
SOURCE: Curation
DGR: -109.26
DGR_ERROR: 1.04
KEGG: R00679
METACYC: TRYPTOPHAN-2-MONOOXYGENASE-RXN.c
BIGG: null
IMO1056: null
KEGG_PATHWAY: Tryptophan metabolism
METACYC_PATHWAY: Auxin-Biosynthesis|Biosynthesis|HORMONE-SYN|PWY-3161|Plant-Hormone-Biosynthesis
MODELSEED_PATHWAY: Scenario:Aromatic amino acid degradation/Phenylalanine to Tyrosine;Scenario:Aromatic amino acid degradation/Homoprotocatechuate to Pyruvate and Succinate semialdehyde;Scenario:Aromatic amino acid degradation/Tyrosine to Tyramine
REFERENCES: null
- H2O + Indole-3-acetamide -> NH3 + Indoleacetate in the cytosol. Indole-3-acetamide amidohydrolase (EC 3.5.1.4), encoded by (PA0202) or (PA0704) or (amiE) or (PA4163) or (PA4342). PROTEIN_ASSOCIATION: PA0202 or PA0704 or AmiE or PA4163 or PA4342
PROTEIN_CLASS: 3.5.1.4
SOURCE: Opt208964
DGR: -4.72
DGR_ERROR: 0.88
KEGG: R03096
METACYC: RXNN-404.c
BIGG: AMD2_3
IMO1056: null
KEGG_PATHWAY: Tryptophan metabolism
METACYC_PATHWAY: Auxin-Biosynthesis|Biosynthesis|HORMONE-SYN|PWY-3161|PWY-5025|PWY-581|Plant-Hormone-Biosynthesis
MODELSEED_PATHWAY: Scenario:Aromatic amino acid degradation/Phenylalanine to Tyrosine;Scenario:Aromatic amino acid degradation/Homoprotocatechuate to Pyruvate and Succinate semialdehyde;Scenario:Aromatic amino acid degradation/Tyrosine to Tyramine
REFERENC

Selenocysteine biosynthesis
- H2O + ATP + Selenide <-> Phosphate + AMP + 2 H+ + Selenophosphate in the cytosol. ATP:selenide, water phosphotransferase (EC 2.7.9.3), encoded by selD. PROTEIN_ASSOCIATION: SelD
PROTEIN_CLASS: 2.7.9.3
SOURCE: iMO1056
DGR: null
DGR_ERROR: null
KEGG: R03595
METACYC: null
BIGG: SELNPS|SELNPSr
IMO1056: SELNPSr
KEGG_PATHWAY: Selenocompound metabolism
METACYC_PATHWAY: null
MODELSEED_PATHWAY: null
REFERENCES: null
- 2 H+ + Selenophosphate + L-Seryl-tRNA(Ser) -> Phosphate + L-Selenocysteinyl-tRNA(Ser) in the cytosol. L-Seryl-tRNA(Ser):selenophosphate seleniumtransferase (EC 2.9.1.1), encoded by selA. PROTEIN_ASSOCIATION: SelA
PROTEIN_CLASS: 2.9.1.1
SOURCE: Curation
DGR: null
DGR_ERROR: null
KEGG: R03905
METACYC: null
BIGG: null
IMO1056: null
KEGG_PATHWAY: null
METACYC_PATHWAY: null
MODELSEED_PATHWAY: null
REFERENCES: null

Acrylonitrile degradation
- NH3 + Acrylate -> H2O + Acrylamide in the cytosol. AMID5 (EC 3.5.1.4), encoded by (PA0202) or (PA0704) or (amiE) or (PA4163) or (PA4342). PROTEIN_ASSOCIATION: PA0202 or PA0704 or AmiE or PA4163 or PA4342
PROTEIN_CLASS: 3.5.1.4
SOURCE: Opt208964
DGR: 4.72
DGR_ERROR: 0.88
KEGG: R05551
METACYC: R311-RXN.c
BIGG: AMID5
IMO1056: null
KEGG_PATHWAY: Styrene degradation
METACYC_PATHWAY: Degradation|Other-Degradation|P344-PWY
MODELSEED_PATHWAY: null
REFERENCES: null

Lipoic acid metabolism
- ATP + H+ + Lipoate -> PPi + Lipoyl-AMP in the cytosol. ATP:lipoate adenylyltransferase (EC 2.7.7.63), encoded by PA4286. PROTEIN_ASSOCIATION: PA4286
PROTEIN_CLASS: 2.7.7.63
SOURCE: Opt208964
DGR: -11.13
DGR_ERROR: 0.69
KEGG: R07770
METACYC: null
BIGG: null
IMO1056: null
KEGG_PATHWAY: Lipoic acid metabolism
METACYC_PATHWAY: null
MODELSEED_PATHWAY: null
REFERENCES: null

Thiazole phosphate synthesis
- ATP + L-Tyrosine + L-Cysteine + 1-deoxy-D-xylulose5-phosphate -> H2O + CO2 + PPi + AMP + L-Alanine + 4-Methyl-5--2-phosphoethyl-thiazole + 4-Hydroxy-benzylalcohol in the cytosol. thiazole phosphate synthesis, encoded by iscS. PROTEIN_ASSOCIATION: IscS
PROTEIN_CLASS: null
SOURCE: Opt208964
DGR: -57.03
DGR_ERROR: 1.76
KEGG: null
METACYC: null
BIGG: THZPSN
IMO1056: null
KEGG_PATHWAY: null
METACYC_PATHWAY: null
MODELSEED_PATHWAY: null
REFERENCES: null

Spermine and spermidine degradation
- H2O + FAD + Spermidine -> 4-Aminobutanal + 1,3-Propanediamine + FADH2 in the cytosol. Spermidine dehydrogenase, encoded by spdH. PROTEIN_ASSOCIATION: SpdH
PROTEIN_CLASS: 1.5.99.6
SOURCE: iMO1056
DGR: 3.657
DGR_ERROR: 2.02269
KEGG: null
METACYC: null
BIGG: null
IMO1056: SPMDDH
KEGG_PATHWAY: null
METACYC_PATHWAY: null
MODELSEED_PATHWAY: null
REFERENCES: null

Ascorbate and aldarate metabolism
- H2O + Glucurone <-> H+ + Glucuronate in the cytosol. D-Glucuronolactone lactonohydrolase (EC 3.1.1.19), encoded by null. PROTEIN_ASSOCIATION: null
PROTEIN_CLASS: 3.1.1.19
SOURCE: Curation
DGR: -8.04
DGR_ERROR: 1.4
KEGG: R01483
METACYC: null
BIGG: null
IMO1056: null
KEGG_PATHWAY: Ascorbate and aldarate metabolism
METACYC_PATHWAY: null
MODELSEED_PATHWAY: null
REFERENCES: null
- H2O + Glucuronamide -> NH3 + Glucuronate in the cytosol. Glucuronamidase, encoded by (PA0202) or (PA0704) or (amiE) or (PA4163) or (PA4342). PROTEIN_ASSOCIATION: PA0202 or PA0704 or AmiE or PA4163 or PA4342
PROTEIN_CLASS: 3.5.1.4
SOURCE: Curation
DGR: 0
DGR_ERROR: 2
KEGG: null
METACYC: null
BIGG: null
IMO1056: null
KEGG_PATHWAY: null
METACYC_PATHWAY: null
MODELSEED_PATHWAY: null
REFERENCES: null

Starch and sucrose metabolism
- H2O + TRHL -> 2 D-Glucose in the periplasm. Alpha,alpha-Trehalose glucohydrolase (periplasm) (EC 3.2.1.28), encoded by treA. PROTEIN_ASSOCIATION: TreA
PROTEIN_CLASS: 3.2.1.28
SOURCE: iMO1056|Opt208964
DGR: -3.11
DGR_ERROR: 0.69
KEGG: R00010|R06103
METACYC: null
BIGG: ATH1|NTH1|NTH2|TREH
IMO1056: TREH
KEGG_PATHWAY: Starch and sucrose metabolism
METACYC_PATHWAY: null
MODELSEED_PATHWAY: Scenario:Trehalose Uptake and Utilization/Trehalose to Glucose;Scenario:Trehalose Uptake and Utilization/Trehalose6P to Glucose and Glucose6P;Scenario:Trehalose Uptake and Utilization/Trehalose6P to Glucose6P;Scenario:Trehalose Uptake and Utilization/Trehalose to Glucose and Glucose6P
REFERENCES: null

cAMP biosynthesis
- ATP -> PPi + cAMP in the cytosol. ATP pyrophosphate-lyase (cyclizing) (cytoplasm) (EC 4.6.1.1), encoded by cyaA. PROTEIN_ASSOCIATION: CyaA
PROTEIN_CLASS: 4.6.1.1
SOURCE: iMO1056|Opt208964
DGR: -8.48
DGR_ERROR: 2.18
KEGG: R00089
METACYC: ADENYLATECYC-RXN.c
BIGG: ADNCYC|CYR1
IMO1056: ADNCYC
KEGG_PATHWAY: Purine metabolism
METACYC_PATHWAY: null
MODELSEED_PATHWAY: null
REFERENCES: null

UDP-glucose biosynthesis
- UTP + Glucose-1-phosphate -> PPi + UDP-glucose in the cytosol. UTP:alpha-D-glucose-1-phosphate uridylyltransferase (EC 2.7.7.9), encoded by galU. PROTEIN_ASSOCIATION: GalU
PROTEIN_CLASS: 2.7.7.9
SOURCE: iMO1056|Opt208964
DGR: 1.07
DGR_ERROR: 0.75
KEGG: R00289
METACYC: GLUC1PURIDYLTRANS-RXN.c.metaexp.CPD-12575|RXN-11505.c.metaexp.CPD-12575_GLC-1-P|RXN-11988.c.metaexp.CPD-12575_UTP
BIGG: GALU|GALUi|UGP1|YHL012W
IMO1056: GALU|GALUi
KEGG_PATHWAY: Pentose and glucuronate interconversions|Galactose metabolism|Starch and sucrose metabolism|Amino sugar and nucleotide sugar metabolism
METACYC_PATHWAY: Activation-Inactivation-Interconversion|Antibiotic-Biosynthesis|Ascorbate-Biosynthesis|Biosynthesis|CARBO-BIOSYNTHESIS|COLANSYN-PWY|Carbohydrates-

Toluene degradation
- H2O + NAD + Benzaldehyde <-> NADH + 2 H+ + Benzoate in the cytosol. Benzaldehyde:NAD+ oxidoreductase (cytoplasm) (EC 1.2.1.28, 1.2.1.29), encoded by (PA0219) or (PA0366) or (PA0747) or (PA1027) or (PA1601) or (PA2125) or (PA2217) or (PA2378) or (PA3504) or (PA4073) or (PA4189) or (PA4899) or (PA5312). PROTEIN_ASSOCIATION: PA0219 or PA0366 or PA0747 or PA1027 or PA1601 or PA2125 or PA2217 or PA2378 or PA3504 or PA4073 or PA4189 or PA4899 or PA5312
PROTEIN_CLASS: 1.2.1.28
SOURCE: Curation
DGR: -9.8
DGR_ERROR: 1.18
KEGG: R01419|R01486
METACYC: BENZALDEHYDE-DEHYDROGENASE-NAD+-RXN.c
BIGG: BZDH
IMO1056: null
KEGG_PATHWAY: Toluene degradation|Aminobenzoate degradation
METACYC_PATHWAY: AROMATIC-COMPOUNDS-DEGRADATION|BENZENOID-SYN|Benzoate-Biosynthesis|Biosynthesis|Degradation|MANDELATE-DEG|PHENYLPROPANOID-SYN|PWY-1501|PWY-2504|PWY-5178|PWY-5183|PWY-6444|PWY-6446|PWY-6763|PWY-6766|PWY-6954|PWY-6957|
- H2O + NADP + Benzaldehyde <-> NADPH + 2 H+ + Benzoate in the cytosol. Benzaldehyde:NADP+ oxidoreductase (cytoplasm) (EC 1.2.1.7), encoded by (PA0219) or (PA0366) or (PA0747) or (PA1027) or (PA1601) or (PA2125) or (PA2217) or (PA2378) or (PA3504) or (PA4073) or (PA4189) or (PA4899) or (PA5312). PROTEIN_ASSOCIATION: PA0219 or PA0366 or PA0747 or PA1027 or PA1601 or PA2125 or PA2217 or PA2378 or PA3504 or PA4073 or PA4189 or PA4899 or PA5312
PROTEIN_CLASS: 1.2.1.28
SOURCE: Curation
DGR: -9.8
DGR_ERROR: 1.18
KEGG: R01420
METACYC: BENZALDEHYDE-DEHYDROGENASE-NADP+-RXN.c
BIGG: null
IMO1056: null
KEGG_PATHWAY: Toluene degradation|Aminobenzoate degradation
METACYC_PATHWAY: AROMATIC-COMPOUNDS-DEGRADATION|Degradation|MANDELATE-DEG|PWY-1501|PWY-2504|PWY-6954|PWY-6957
MODELSEED_PATHWAY: null
REFERENCES: null

beta-Lactam resistance
- H2O + Penam <-> H+ + Penicilloic acid in the periplasm. Beta-Lactam resistance (periplasm) (EC 3.5.2.6), encoded by (ampC) or (PA5514). PROTEIN_ASSOCIATION: PA5514 or AmpC
PROTEIN_CLASS: 3.5.2.6
SOURCE: iMO1056
DGR: 28.35
DGR_ERROR: 1.58
KEGG: R06363
METACYC: null
BIGG: BLACT
IMO1056: BLACT
KEGG_PATHWAY: Penicillin and cephalosporin biosynthesis
METACYC_PATHWAY: null
MODELSEED_PATHWAY: null
REFERENCES: null

Isoleucine degradation
- H+ + Lipoamide + 3MOP -> CO2 + S-(2-Methylbutanoyl)-dihydrolipoamide in the cytosol. (S)-3-Methyl-2-oxopentanoate:[dihydrolipoyllysine-residue, encoded by (lpdG and bkdA1 and bkdA2 and bkdB) or (bkdA1 and bkdA2 and bkdB and lpdV) or (bkdA1 and bkdA2 and bkdB and PA3415) or (bkdA1 and bkdA2 and bkdB and PA4152) or (bkdA1 and bkdA2 and bkdB and lpd3). PROTEIN_ASSOCIATION: BkdA1 and BkdA2 and BkdB and (LpdG or LpdV or Lpd3 or PA3415 or PA4152)
PROTEIN_CLASS: 1.2.4.4
SOURCE: iMO1056
DGR: -9.68
DGR_ERROR: 1.95
KEGG: R04225
METACYC: METHYLVALERATE-RXN
BIGG: ODH2i
IMO1056: ODH2i
KEGG_PATHWAY: 2-oxoisovalerate decarboxylation to isobutanoyl-CoA
METACYC_PATHWAY: null
MODELSEED_PATHWAY: null
REFERENCES: null
- 2-Methylbutyryl-CoA + Dihydrolipoamide <-> CoA + S-(2-Methylbutanoyl)-dihydrolipoamide in the cytosol. (S)-2-methylbutanoyl-CoA:enzyme N6-(dihydrolipoyl)lysine (EC 2.3.1.168), encoded by (lpdG and bkdA1 and bkdA2 and bkdB) or (bkdA1 and bkdA2 and bkdB and lpdV) or (bkdA1 and bkdA2 and bkdB and PA3415) or (bkdA1 and bkdA2 and bkdB and PA4152) or (bkdA1 and bkdA2 and bkdB and lpd3). PROTEIN_ASSOCIATION: BkdA1 and BkdA2 and BkdB and (LpdG or LpdV or Lpd3 or PA3415 or PA4152)
PROTEIN_CLASS: 2.3.1.168
SOURCE: iMO1056
DGR: 0
DGR_ERROR: 2
KEGG: R03174
METACYC: MBCOA-DHLIPOAMIDE-RXN
BIGG: null
IMO1056: 2MBDT
KEGG_PATHWAY: 2-oxoisovalerate decarboxylation to isobutanoyl-CoA
METACYC_PATHWAY: null
MODELSEED_PATHWAY: null
REFERENCES: null